Murein Biosynthesis in Coxiella like endosymbiont CRt
Subsystem of EMBL GEMs Coxiella like endosymbiont CRt, a genome-scale metabolic model of Coxiella like endosymbiont CRt. It holds 12 reactions and 3 genes.
The model file names no subsystems; reactions are grouped by the subsystem or pathway that their identifiers have in BiGG, VMH, KEGG or MetaCyc, so a group may be only a fragment of its pathway.

reaction | equation | compartment | EC | gene rule | PMID
Murein D,D-carboxypeptidase (murein5p3p) (periplasm) | H2O + Two linked disacharide pentapeptide and tripeptide murein units (uncrosslinked, middle of chain) → D-Alanine + Two linked disacharide tetrapeptide and tripeptide murein units (uncrosslinked, middle of chain) | periplasm | 3.4.16.4 | WP_048875441.1 | -
Murein L,D-carboxypeptidase (murein4p3p) (periplasm) | H2O + Two linked disacharide tetrapeptide and tripeptide murein units (uncrosslinked, middle of chain) → D-Alanine + Two linked disacharide tripeptide murein units (uncrosslinked, middle of chain) | periplasm | 3.4.17.13 | - | -
Murein polymerizing transglycosylase | 2 Undecaprenyl-diphospho-N-acetylmuramoyl-(N-acetylglucosamine)-L-ala-D-glu-meso-2,6-diaminopimeloyl-D-ala-D-ala [cytosol] → 2 H+ [cytosol] + 2 Undecaprenyl diphosphate [cytosol] + Two linked disacharide pentapeptide murein units (uncrosslinked, middle of chain) [periplasm] | several | - | - | -
Murein crosslinking transpeptidase 1A:(A2pm->D-ala) (periplasm) | Two linked disacharide pentapeptide murein units (uncrosslinked, middle of chain) → D-Alanine + Two disacharide linked murein units, pentapeptide crosslinked tetrapeptide (A2pm->D-ala) (middle of chain) | periplasm | - | WP_048875636.1 or WP_048875783.1 | -
Murein D,D-carboxypeptidase (murein5px4p) (periplasm) | H2O + Two disacharide linked murein units, pentapeptide crosslinked tetrapeptide (A2pm->D-ala) (middle of chain) → D-Alanine + Two disacharide linked murein units, tetrapeptide corsslinked tetrapeptide (A2pm->D-ala) (middle of chain) | periplasm | 3.4.16.4 | WP_048875441.1 | -
Murein crosslinking transpeptidase 1B:(A2pm->A2pm) (periplasm) | Two linked disacharide pentapeptide murein units (uncrosslinked, middle of chain) → D-Alanyl-D-alanine + Two disacharide linked murein units, pentapeptide corsslinked tripeptide (A2pm->A2pm) (middle of chain) | periplasm | - | - | -
Murein D,D-carboxypeptidase (murein5p5p) (periplasm) | H2O + Two linked disacharide pentapeptide murein units (uncrosslinked, middle of chain) → D-Alanine + Two linked disacharide pentapeptide and tetrapeptide murein units (uncrosslinked, middle of chain) | periplasm | 3.4.16.4 | WP_048875441.1 | -
Murein D,D-carboxypeptidase (murein5p4p) (periplasm) | H2O + Two linked disacharide pentapeptide and tetrapeptide murein units (uncrosslinked, middle of chain) → D-Alanine + Two linked disacharide tetrapeptide murein units (uncrosslinked, middle of chain) | periplasm | 3.4.16.4 | WP_048875441.1 | -
Murein L,D-carboxypeptidase (murein4p4p) (periplasm) | H2O + Two linked disacharide tetrapeptide murein units (uncrosslinked, middle of chain) → D-Alanine + Two linked disacharide tetrapeptide and tripeptide murein units (uncrosslinked, middle of chain) | periplasm | 3.4.17.13 | - | -
Murein polymerizing transglycosylase 2 (three linked units) | Undecaprenyl-diphospho-N-acetylmuramoyl-(N-acetylglucosamine)-L-ala-D-glu-meso-2,6-diaminopimeloyl-D-ala-D-ala [cytosol] + Two linked disacharide pentapeptide murein units (uncrosslinked, middle of chain) [periplasm] → H+ [cytosol] + Undecaprenyl diphosphate [cytosol] + Three linked disacharide pentapeptide murein units (uncrosslinked, middle of chain) [periplasm] | several | - | - | -
Murein crosslinking transpeptidase 1A:(A2pm->D-ala) (periplasm) | Three linked disacharide pentapeptide murein units (uncrosslinked, middle of chain) → 2 D-Alanine + Three disacharide linked murein units (pentapeptide crosslinked tetrapeptide (A2pm->D-ala) tetrapeptide corsslinked tetrapeptide (A2pm->D-ala)) (middle of chain) | periplasm | - | WP_048875636.1 or WP_048875783.1 | -
Murein D,D-carboxypeptidase (murein5px4px4p) (periplasm) | H2O + Three disacharide linked murein units (pentapeptide crosslinked tetrapeptide (A2pm->D-ala) tetrapeptide corsslinked tetrapeptide (A2pm->D-ala)) (middle of chain) → D-Alanine + Three disacharide linked murein units (tetrapeptide crosslinked tetrapeptide (A2pm->D-ala) & tetrapeptide corsslinked tetrapeptide (A2pm->D-ala)) (middle of chain) | periplasm | 3.4.16.4 | WP_048875441.1 | -